A KEGG organism pathway
Organism: Bdellovibrio sp. KM01 (Prokaryotes > Bacteria > Bdellovibrionota > Bdellovibrio)
Genes are placed on KEGG's reference pathway by orthology. The organism may not use every step.

## Reaction sequence 1
1. Oxaloacetate + Acetyl-CoA => Citrate. Citrate + CoA <=> Acetyl-CoA + H2O + Oxaloacetate (R00351, EC 2.3.3.1). Catalysed by citrate synthase: HW988_02600, HW988_12400.
2. Citrate => Isocitrate. Citrate <=> cis-Aconitate + H2O (R01325, EC 4.2.1.3). Catalysed by aconitate hydratase: acnA (HW988_03315), HW988_05390. Then: Isocitrate <=> cis-Aconitate + H2O (R01900, EC 4.2.1.3). Catalysed by aconitate hydratase: acnA, HW988_05390. Alternatively: Citrate <=> Isocitrate (R01324, EC 4.2.1.3). Catalysed by aconitate hydratase: acnA, HW988_05390.
3. Isocitrate => 2-Oxoglutarate. Isocitrate + NADP+ <=> Oxalosuccinate + NADPH + H+ (R01899, EC 1.1.1.42). Catalysed by isocitrate dehydrogenase: HW988_14695, HW988_18015. Then: Oxalosuccinate <=> 2-Oxoglutarate + CO2 (R00268, EC 1.1.1.42). Catalysed by isocitrate dehydrogenase: HW988_14695, HW988_18015. Alternatively: Isocitrate + NADP+ <=> 2-Oxoglutarate + CO2 + NADPH + H+ (R00267, EC 1.1.1.42). Catalysed by isocitrate dehydrogenase: HW988_14695, HW988_18015. Alternatively: Isocitrate + NAD+ <=> 2-Oxoglutarate + CO2 + NADH + H+ (R00709, EC 1.1.1.41). Catalysed by isocitrate dehydrogenase (NAD+): HW988_13070.

## Further reactions
- 3-Methyl-2-oxobutanoic acid <=> L-Valine. L-Valine + 2-Oxoglutarate <=> 3-Methyl-2-oxobutanoic acid + L-Glutamate (R01214, EC 2.6.1.42). Catalysed by branched-chain amino acid aminotransferase: HW988_17115.
- (S)-3-Methyl-2-oxopentanoic acid <=> L-Isoleucine. L-Isoleucine + 2-Oxoglutarate <=> (S)-3-Methyl-2-oxopentanoic acid + L-Glutamate (R02199, EC 2.6.1.42). Catalysed by branched-chain amino acid aminotransferase: HW988_17115.
- L-Aspartate => 4-Phospho-L-aspartate. ATP + L-Aspartate <=> ADP + 4-Phospho-L-aspartate (R00480, EC 2.7.2.4). Catalysed by aspartate kinase: lysC (HW988_00725), HW988_02435.
- 4-Phospho-L-aspartate => L-Aspartate 4-semialdehyde. L-Aspartate 4-semialdehyde + Orthophosphate + NADP+ <=> 4-Phospho-L-aspartate + NADPH + H+ (R02291, EC 1.2.1.11). Catalysed by aspartate-semialdehyde dehydrogenase: HW988_02270.
- Links 2-Oxoglutarate + L-Phenylalanine and L-Glutamate + Phenylpyruvate. L-Phenylalanine + 2-Oxoglutarate <=> Phenylpyruvate + L-Glutamate (R00694, EC 2.6.1.1). Catalysed by aspartate aminotransferase: HW988_02805.
- Links 2-Oxoglutarate + L-Tyrosine and L-Glutamate + 3-(4-Hydroxyphenyl)pyruvate. L-Tyrosine + 2-Oxoglutarate <=> 3-(4-Hydroxyphenyl)pyruvate + L-Glutamate (R00734, EC 2.6.1.1). Catalysed by aspartate aminotransferase: HW988_02805.
- 2-Oxoglutarate => Succinyl-CoA. 2-Oxoglutarate + CoA + NAD+ <=> Succinyl-CoA + CO2 + NADH + H+ (R08549, EC 1.2.1.105). Catalysed by 2-oxoglutarate dehydrogenase E1 component: HW988_05760; dihydrolipoyl dehydrogenase: lpdA (HW988_05710), lpdA (HW988_15515); 2-oxoglutarate dehydrogenase E2 component (dihydrolipoamide succinyltransferase): odhB (HW988_05755).
- 2-Oxoadipate => Glutaryl-CoA. 2-Oxoadipate + CoA + NAD+ <=> Glutaryl-CoA + CO2 + NADH + H+ (R01933, EC 1.2.1.-). Catalysed by dihydrolipoyl dehydrogenase: lpdA; 2-oxoglutarate dehydrogenase E2 component (dihydrolipoamide succinyltransferase): odhB.
- Pyruvate => Acetyl-CoA. Pyruvate + CoA + NAD+ <=> Acetyl-CoA + CO2 + NADH + H+ (R00209, EC 1.2.1.104). Catalysed by pyruvate dehydrogenase E1 component: HW988_01945; dihydrolipoyl dehydrogenase: lpdA; pyruvate dehydrogenase E2 component (dihydrolipoyllysine-residue acetyltransferase): HW988_15505.
- 3-Methyl-2-oxobutanoic acid => 2-Methylpropanoyl-CoA. 3-Methyl-2-oxobutanoic acid + CoA + NAD+ <=> 2-Methylpropanoyl-CoA + CO2 + NADH + H+ (R01210, EC 1.2.1.25). Catalysed by 2-oxoisovalerate dehydrogenase E1 component subunit alpha: HW988_14430; 2-oxoisovalerate dehydrogenase E1 component subunit beta: HW988_14425; dihydrolipoyl dehydrogenase: lpdA.
- 2-Oxobutanoate <=> (S)-2-Aminobutanoate. (S)-2-Aminobutanoate + 2-Oxoglutarate <=> 2-Oxobutanoate + L-Glutamate (R10991, EC 2.6.1.42). Catalysed by branched-chain amino acid aminotransferase: HW988_17115.
- (S)-3-Methyl-2-oxopentanoic acid => (S)-2-Methylbutanoyl-CoA. (S)-3-Methyl-2-oxopentanoic acid + CoA + NAD+ <=> (S)-2-Methylbutanoyl-CoA + CO2 + NADH + H+ (R03171, EC 1.2.1.25). Catalysed by 2-oxoisovalerate dehydrogenase E1 component subunit alpha: HW988_14430; 2-oxoisovalerate dehydrogenase E1 component subunit beta: HW988_14425; dihydrolipoyl dehydrogenase: lpdA.
- Oxaloacetate <=> L-Aspartate. L-Aspartate + 2-Oxoglutarate <=> Oxaloacetate + L-Glutamate (R00355, EC 2.6.1.1). Catalysed by aspartate aminotransferase: HW988_02805.
- 4-Methyl-2-oxopentanoate <=> L-Leucine. L-Leucine + 2-Oxoglutarate <=> 4-Methyl-2-oxopentanoate + L-Glutamate (R01090, EC 2.6.1.42). Catalysed by branched-chain amino acid aminotransferase: HW988_17115.
- 4-Methyl-2-oxopentanoate => 3-Methylbutanoyl-CoA. 4-Methyl-2-oxopentanoate + CoA + NAD+ <=> 3-Methylbutanoyl-CoA + CO2 + NADH + H+ (R01651, EC 1.2.1.25). Catalysed by 2-oxoisovalerate dehydrogenase E1 component subunit alpha: HW988_14430; 2-oxoisovalerate dehydrogenase E1 component subunit beta: HW988_14425; dihydrolipoyl dehydrogenase: lpdA.
- Links 2-Oxo-5-methylthiopentanoic acid and Homomethionine. 2-Oxo-5-methylthiopentanoic acid + L-Amino acid <=> Homomethionine + 2-Oxo acid (R08622, EC 2.6.1.-). Catalysed by branched-chain amino acid aminotransferase: HW988_17115.
- Links 2-Oxo-6-methylthiohexanoic acid and Dihomomethionine. 2-Oxo-6-methylthiohexanoic acid + L-Amino acid <=> Dihomomethionine + 2-Oxo acid (R08626, EC 2.6.1.-). Catalysed by branched-chain amino acid aminotransferase: HW988_17115.

Name of this pathway: 2-Oxocarboxylic acid metabolism - Bdellovibrio sp. KM01
KEGG pathway bdk01210
Class: Pathway map

## Modules complete in this genome
- Citrate cycle, first carbon oxidation, oxaloacetate => 2-oxoglutarate (M00010)
- Citrate cycle, second carbon oxidation, 2-oxoglutarate => oxaloacetate (M00011)
- Pyruvate oxidation, pyruvate => acetyl-CoA (M00307)
